Pathway: Histidine metabolism - Bacillus pumilus MTCC B6033
KEGG pathway bpum00340
Organism: Bacillus pumilus MTCC B6033 (Prokaryotes > Bacteria > Bacilli > Bacillus)
Genes are placed on KEGG's reference pathway by orthology. The organism may not use every step.
Only part of this genome's gene assignments is listed here.
Class: Metabolism > Amino acid metabolism

Histidine biosynthesis, PRPP => histidine (module M00026, complete in this genome)
(1) 5-Phospho-alpha-D-ribose 1-diphosphate <=> 1-(5-Phospho-D-ribosyl)-ATP. 1-(5-Phospho-D-ribosyl)-ATP + Diphosphate <=> ATP + 5-Phospho-alpha-D-ribose 1-diphosphate (R01071, EC 2.4.2.17). Catalysed by ATP phosphoribosyltransferase: BW16_16760; ATP phosphoribosyltransferase regulatory subunit: BW16_16765.
(2) 1-(5-Phospho-D-ribosyl)-ATP => Phosphoribosyl-AMP. 1-(5-Phospho-D-ribosyl)-ATP + H2O <=> Phosphoribosyl-AMP + Diphosphate (R04035, EC 3.6.1.31). Catalysed by phosphoribosyl-AMP cyclohydrolase / phosphoribosyl-ATP pyrophosphohydrolase: BW16_16730.
(3) Phosphoribosyl-AMP => 5-(5-Phospho-D-ribosylaminoformimino)-1-(5-phosphoribosyl)-imidazole-4-carboxamide. Phosphoribosyl-AMP + H2O <=> 5-(5-Phospho-D-ribosylaminoformimino)-1-(5-phosphoribosyl)-imidazole-4-carboxamide (R04037, EC 3.5.4.19). Catalysed by phosphoribosyl-AMP cyclohydrolase / phosphoribosyl-ATP pyrophosphohydrolase: BW16_16730.
(4) 5-(5-Phospho-D-ribosylaminoformimino)-1-(5-phosphoribosyl)-imidazole-4-carboxamide <=> N-(5'-Phospho-D-1'-ribulosylformimino)-5-amino-1-(5''-phospho-D-ribosyl)-4-imidazolecarboxamide (R04640, EC 5.3.1.16). Catalysed by phosphoribosylformimino-5-aminoimidazole carboxamide ribotide isomerase: BW16_16740.
(5) N-(5'-Phospho-D-1'-ribulosylformimino)-5-amino-1-(5''-phospho-D-ribosyl)-4-imidazolecarboxamide => D-erythro-1-(Imidazol-4-yl)glycerol 3-phosphate. N-(5'-Phospho-D-1'-ribulosylformimino)-5-amino-1-(5''-phospho-D-ribosyl)-4-imidazolecarboxamide + L-Glutamine <=> D-erythro-1-(Imidazol-4-yl)glycerol 3-phosphate + 1-(5'-Phosphoribosyl)-5-amino-4-imidazolecarboxamide + L-Glutamate (R04558, EC 4.3.2.10). Catalysed by imidazole glycerol-phosphate synthase subunit HisF: BW16_16735; imidazole glycerol-phosphate synthase subunit HisH: hisH (BW16_16745).
(6) D-erythro-1-(Imidazol-4-yl)glycerol 3-phosphate => 3-(Imidazol-4-yl)-2-oxopropyl phosphate. D-erythro-1-(Imidazol-4-yl)glycerol 3-phosphate <=> 3-(Imidazol-4-yl)-2-oxopropyl phosphate + H2O (R03457, EC 4.2.1.19). Catalysed by imidazoleglycerol-phosphate dehydratase: BW16_16750.
(7) 3-(Imidazol-4-yl)-2-oxopropyl phosphate <=> L-Histidinol phosphate. L-Histidinol phosphate + 2-Oxoglutarate <=> 3-(Imidazol-4-yl)-2-oxopropyl phosphate + L-Glutamate (R03243, EC 2.6.1.9). Catalysed by histidinol-phosphate aminotransferase: BW16_10875.
(8) L-Histidinol phosphate => L-Histidinol. L-Histidinol phosphate + H2O <=> L-Histidinol + Orthophosphate (R03013, EC 3.1.3.15). Catalysed by histidinol-phosphatase (PHP family): BW16_14065.
(9) L-Histidinol => L-Histidinal. L-Histidinol + NAD+ <=> L-Histidinal + NADH + H+ (R03012, EC 1.1.1.23). Catalysed by histidinol dehydrogenase: BW16_16755.
(10) L-Histidinal => L-Histidine. L-Histidinal + H2O + NAD+ <=> L-Histidine + NADH + H+ (R01163, EC 1.1.1.23). Catalysed by histidinol dehydrogenase: BW16_16755.

Further reactions
- Imidazole-4-acetaldehyde => Imidazole-4-acetate. Imidazole-4-acetaldehyde + NAD+ + H2O <=> Imidazole-4-acetate + NADH + H+ (R04065, EC 1.2.1.3). Catalysed by aldehyde dehydrogenase (NAD+): BW16_09750, BW16_10190, BW16_18275.

Modules complete in this genome
- Histidine biosynthesis, PRPP => histidine (M00026)
